A KEGG organism pathway
Organism: Ruegeria conchae (Prokaryotes > Bacteria > Alphaproteobacteria > Ruegeria) (part 2 of 8)
Projected from a reference pathway through KEGG orthologs, so not all of it need apply to this organism.

## Reaction sequence 9
(2) Phosphoenolpyruvate <=> 2-Phospho-D-glycerate. 2-Phospho-D-glycerate <=> Phosphoenolpyruvate + H2O (R00658, EC 4.2.1.11). Catalysed by enolase 1/2/3: eno (K3740_09895).
(3) 2-Phospho-D-glycerate <=> 3-Phospho-D-glycerate (R01518, EC 5.4.2.12). Catalysed by 2,3-bisphosphoglycerate-independent phosphoglycerate mutase: gpmI (K3740_21885).
(4) 3-Phospho-D-glycerate <=> 3-Phospho-D-glyceroyl phosphate. ATP + 3-Phospho-D-glycerate <=> ADP + 3-Phospho-D-glyceroyl phosphate (R01512, EC 2.7.2.3). Catalysed by phosphoglycerate kinase: K3740_10410.
(5) 3-Phospho-D-glyceroyl phosphate <=> D-Glyceraldehyde 3-phosphate. D-Glyceraldehyde 3-phosphate + Orthophosphate + NAD+ <=> 3-Phospho-D-glyceroyl phosphate + NADH + H+ (R01061, EC 1.2.1.12). Catalysed by glyceraldehyde 3-phosphate dehydrogenase (phosphorylating): gap (K3740_07805), gap (K3740_07815), K3740_14345.
(6) D-Glyceraldehyde 3-phosphate <=> Glycerone phosphate (R01015, EC 5.3.1.1). Catalysed by triosephosphate isomerase (TIM): tpiA (K3740_07650).
(7) Glycerone phosphate + D-Glyceraldehyde 3-phosphate <=> D-Fructose 1,6-bisphosphate. D-Fructose 1,6-bisphosphate <=> Glycerone phosphate + D-Glyceraldehyde 3-phosphate (R01068, EC 4.1.2.13). Catalysed by fructose-bisphosphate aldolase, class I: K3740_07985; fructose-bisphosphate aldolase, class II: K3740_17200.
(8) D-Fructose 1,6-bisphosphate <=> D-Fructose 6-phosphate. D-Fructose 1,6-bisphosphate + H2O <=> D-Fructose 6-phosphate + Orthophosphate (R00762, EC 3.1.3.11). Catalysed by fructose-1,6-bisphosphatase II / sedoheptulose-1,7-bisphosphatase: glpX (K3740_11090).

## Reaction sequence 10
(1) Phosphoenolpyruvate + D-Erythrose 4-phosphate <=> 2-Dehydro-3-deoxy-D-arabino-heptonate 7-phosphate. Phosphoenolpyruvate + D-Erythrose 4-phosphate + H2O <=> 2-Dehydro-3-deoxy-D-arabino-heptonate 7-phosphate + Orthophosphate (R01826, EC 2.5.1.54). Catalysed by 3-deoxy-7-phosphoheptulonate synthase: K3740_08575.
(2) 2-Dehydro-3-deoxy-D-arabino-heptonate 7-phosphate <=> 3-Dehydroquinate. 2-Dehydro-3-deoxy-D-arabino-heptonate 7-phosphate <=> 3-Dehydroquinate + Orthophosphate (R03083, EC 4.2.3.4). Catalysed by 3-dehydroquinate synthase: aroB (K3740_07280).
(3) 3-Dehydroquinate <=> 3-Dehydroshikimate. 3-Dehydroquinate <=> 3-Dehydroshikimate + H2O (R03084, EC 4.2.1.10). Catalysed by 3-dehydroquinate dehydratase II: aroQ (K3740_08475).
(4) 3-Dehydroshikimate <=> Shikimate. Shikimate + NADP+ <=> 3-Dehydroshikimate + NADPH + H+ (R02413, EC 1.1.1.25). Catalysed by shikimate dehydrogenase: K3740_18210.
(5) Shikimate <=> Shikimate 3-phosphate. ATP + Shikimate <=> ADP + Shikimate 3-phosphate (R02412, EC 2.7.1.71). Catalysed by shikimate kinase: K3740_07275.
(6) Shikimate 3-phosphate <=> 5-O-(1-Carboxyvinyl)-3-phosphoshikimate. Phosphoenolpyruvate + Shikimate 3-phosphate <=> Orthophosphate + 5-O-(1-Carboxyvinyl)-3-phosphoshikimate (R03460, EC 2.5.1.19). Catalysed by 3-phosphoshikimate 1-carboxyvinyltransferase: aroA (K3740_14500).
(7) 5-O-(1-Carboxyvinyl)-3-phosphoshikimate <=> Chorismate. 5-O-(1-Carboxyvinyl)-3-phosphoshikimate <=> Chorismate + Orthophosphate (R01714, EC 4.2.3.5). Catalysed by chorismate synthase: aroC (K3740_17465).

## Reaction sequence 11
(1) D-Fructose 6-phosphate <=> D-Glucosamine 6-phosphate. L-Glutamine + D-Fructose 6-phosphate <=> L-Glutamate + D-Glucosamine 6-phosphate (R00768, EC 2.6.1.16). Catalysed by glutamine---fructose-6-phosphate transaminase (isomerizing): K3740_06755, glmS (K3740_12075).
(2) D-Glucosamine 6-phosphate <=> alpha-D-Glucosamine 1-phosphate. alpha-D-Glucosamine 1-phosphate <=> D-Glucosamine 6-phosphate (R02060, EC 5.4.2.10). Catalysed by phosphoglucosamine mutase: glmM (K3740_06515).
(3) alpha-D-Glucosamine 1-phosphate <=> N-Acetyl-alpha-D-glucosamine 1-phosphate. Acetyl-CoA + alpha-D-Glucosamine 1-phosphate <=> CoA + N-Acetyl-alpha-D-glucosamine 1-phosphate (R05332, EC 2.3.1.157). Catalysed by bifunctional UDP-N-acetylglucosamine pyrophosphorylase / glucosamine-1-phosphate N-acetyltransferase: glmU (K3740_12070).
(4) N-Acetyl-alpha-D-glucosamine 1-phosphate <=> UDP-N-acetyl-alpha-D-glucosamine. UTP + N-Acetyl-alpha-D-glucosamine 1-phosphate <=> Diphosphate + UDP-N-acetyl-alpha-D-glucosamine (R00416, EC 2.7.7.23). Catalysed by bifunctional UDP-N-acetylglucosamine pyrophosphorylase / glucosamine-1-phosphate N-acetyltransferase: glmU.
(5) UDP-N-acetyl-alpha-D-glucosamine <=> UDP-N-acetyl-3-(1-carboxyvinyl)-D-glucosamine. Phosphoenolpyruvate + UDP-N-acetyl-alpha-D-glucosamine <=> UDP-N-acetyl-3-(1-carboxyvinyl)-D-glucosamine + Orthophosphate (R00660, EC 2.5.1.7). Catalysed by UDP-N-acetylglucosamine 1-carboxyvinyltransferase: murA (K3740_15145).
(6) UDP-N-acetyl-3-(1-carboxyvinyl)-D-glucosamine <=> UDP-N-acetylmuramate. UDP-N-acetylmuramate + NAD+ <=> UDP-N-acetyl-3-(1-carboxyvinyl)-D-glucosamine + NADH + H+ (R03191, EC 1.3.1.98). Catalysed by UDP-N-acetylmuramate dehydrogenase: murB (K3740_05325). Alternatively: UDP-N-acetylmuramate + NADP+ <=> UDP-N-acetyl-3-(1-carboxyvinyl)-D-glucosamine + NADPH + H+ (R03192, EC 1.3.1.98). Catalysed by UDP-N-acetylmuramate dehydrogenase: murB.

## Reaction sequence 12
(1) Chorismate <=> Anthranilate. Chorismate + Ammonia <=> Anthranilate + Pyruvate + H2O (R00985, EC 4.1.3.27). Catalysed by anthranilate synthase component I: trpE (K3740_09160); anthranilate synthase component II: K3740_09170. Alternatively: Chorismate + L-Glutamine <=> Anthranilate + Pyruvate + L-Glutamate (R00986, EC 4.1.3.27). Catalysed by anthranilate synthase component I: trpE; anthranilate synthase component II: K3740_09170.
(2) Anthranilate <=> N-(5-Phospho-D-ribosyl)anthranilate. N-(5-Phospho-D-ribosyl)anthranilate + Diphosphate <=> Anthranilate + 5-Phospho-alpha-D-ribose 1-diphosphate (R01073, EC 2.4.2.18). Catalysed by anthranilate phosphoribosyltransferase: trpD (K3740_09175).
(3) N-(5-Phospho-D-ribosyl)anthranilate <=> 1-(2-Carboxyphenylamino)-1-deoxy-D-ribulose 5-phosphate (R03509, EC 5.3.1.24). Catalysed by phosphoribosylanthranilate isomerase: K3740_14460.
(4) 1-(2-Carboxyphenylamino)-1-deoxy-D-ribulose 5-phosphate <=> Indoleglycerol phosphate. 1-(2-Carboxyphenylamino)-1-deoxy-D-ribulose 5-phosphate <=> Indoleglycerol phosphate + CO2 + H2O (R03508, EC 4.1.1.48). Catalysed by indole-3-glycerol phosphate synthase: trpC (K3740_09180).
(5) Indoleglycerol phosphate <=> L-Tryptophan. L-Serine + Indoleglycerol phosphate <=> L-Tryptophan + D-Glyceraldehyde 3-phosphate + H2O (R02722, EC 4.2.1.20). Catalysed by tryptophan synthase alpha chain: trpA (K3740_14415); tryptophan synthase beta chain: trpB (K3740_14450).

## Reaction sequence 13
(1) L-Glutamate <=> N-Acetyl-L-glutamate. Acetyl-CoA + L-Glutamate <=> CoA + N-Acetyl-L-glutamate (R00259, EC 2.3.1.1). Catalysed by glutamate N-acetyltransferase / amino-acid N-acetyltransferase: argJ (K3740_18460).
(2) N-Acetyl-L-glutamate <=> N-Acetyl-L-glutamate 5-phosphate. ATP + N-Acetyl-L-glutamate <=> ADP + N-Acetyl-L-glutamate 5-phosphate (R02649, EC 2.7.2.8). Catalysed by acetylglutamate kinase: argB (K3740_02630).
(3) N-Acetyl-L-glutamate 5-phosphate <=> N-Acetyl-L-glutamate 5-semialdehyde. N-Acetyl-L-glutamate 5-semialdehyde + Orthophosphate + NADP+ <=> N-Acetyl-L-glutamate 5-phosphate + NADPH + H+ (R03443, EC 1.2.1.38). Catalysed by N-acetyl-gamma-glutamyl-phosphate reductase: argC (K3740_07890).
(4) N-Acetyl-L-glutamate 5-semialdehyde <=> N-Acetylornithine. N-Acetylornithine + 2-Oxoglutarate <=> N-Acetyl-L-glutamate 5-semialdehyde + L-Glutamate (R02283, EC 2.6.1.11). Catalysed by acetylornithine/N-succinyldiaminopimelate aminotransferase: K3740_13785.
(5) N-Acetylornithine <=> L-Ornithine. N-Acetylornithine + H2O <=> Acetate + L-Ornithine (R00669, EC 3.5.1.16). Catalysed by acetylornithine deacetylase: argE (K3740_12115). Alternatively: N-Acetylornithine + L-Glutamate <=> L-Ornithine + N-Acetyl-L-glutamate (R02282, EC 2.3.1.35). Catalysed by glutamate N-acetyltransferase / amino-acid N-acetyltransferase: argJ.

## Reaction sequence 14
(1) Uracil <=> 5,6-Dihydrouracil. 5,6-Dihydrouracil + NAD+ <=> Uracil + NADH + H+ (R00977, EC 1.3.1.1). Catalysed by dihydropyrimidine dehydrogenase (NAD+) subunit PreT: K3740_06900; dihydropyrimidine dehydrogenase (NAD+) subunit PreA: preA (K3740_06905).
(2) 5,6-Dihydrouracil <=> 3-Ureidopropionate. 5,6-Dihydrouracil + H2O <=> 3-Ureidopropionate (R02269, EC 3.5.2.2). Catalysed by dihydropyrimidinase: hydA (K3740_06925).
(3) 3-Ureidopropionate <=> beta-Alanine. 3-Ureidopropionate + H2O <=> beta-Alanine + CO2 + Ammonia (R00905, EC 3.5.1.6). Catalysed by beta-ureidopropionase / N-carbamoyl-L-amino-acid hydrolase: K3740_06920, K3740_16335.
(4) New starting compound: Thymine <=> (R)-5,6-Dihydrothymine. (R)-5,6-Dihydrothymine + NAD+ <=> Thymine + NADH + H+ (R11026, EC 1.3.1.1). Catalysed by dihydropyrimidine dehydrogenase (NAD+) subunit PreT: K3740_06900; dihydropyrimidine dehydrogenase (NAD+) subunit PreA: preA.
(5) (R)-5,6-Dihydrothymine <=> (R)-3-Ureidoisobutyrate. (R)-5,6-Dihydrothymine + H2O <=> (R)-3-Ureidoisobutyrate (R03055, EC 3.5.2.2). Catalysed by dihydropyrimidinase: hydA.
(6) (R)-3-Ureidoisobutyrate <=> (R)-3-Amino-2-methylpropanoate. (R)-3-Ureidoisobutyrate + H2O <=> (R)-3-Amino-2-methylpropanoate + CO2 + Ammonia (R04666, EC 3.5.1.6). Catalysed by beta-ureidopropionase / N-carbamoyl-L-amino-acid hydrolase: K3740_06920, K3740_16335.

## Reaction sequence 15
(1) Nitrate <=> Nitrite. Nitrite + Acceptor + H2O <=> Nitrate + Reduced acceptor (R00798, EC 1.7.99.-). Catalysed by nitrate reductase (cytochrome): napA (K3740_17545); nitrate reductase (cytochrome), electron transfer subunit: K3740_17560.
  Alternative to step 1: Nitrate <=> Nitrite. 2 Ferrocytochrome + Nitrate <=> 2 Ferricytochrome + Nitrite + H2O (R03071, EC 1.9.6.1). Catalysed by nitrate reductase (cytochrome): napA.
(2) Nitrite <=> Nitric oxide. Nitric oxide + H2O + Ferricytochrome c <=> Nitrite + Ferrocytochrome c + H+ (R00783, EC 1.7.2.1). Catalysed by nitrite reductase (NO-forming) / hydroxylamine reductase: K3740_17625. Alternatively: Nitric oxide + H2O + Oxidized azurin <=> Nitrite + Reduced azurin + H+ (R00785, EC 1.7.2.1). Catalysed by nitrite reductase (NO-forming) / hydroxylamine reductase: K3740_17625.
(3) Nitric oxide <=> Nitrous oxide. 2 Nitric oxide + 2 Ferrocytochrome c + 2 H+ <=> Nitrous oxide + 2 Ferricytochrome c + H2O (R00294, EC 1.7.2.5). Catalysed by nitric oxide reductase subunit C: K3740_17610; nitric oxide reductase subunit B: K3740_17605.
(4) Nitrous oxide <=> Nitrogen. Nitrogen + 2 Ferricytochrome c + H2O <=> Nitrous oxide + 2 Ferrocytochrome c + 2 H+ (R02804, EC 1.7.2.4). Catalysed by nitrous-oxide reductase: nosZ (K3740_17695).

## Reaction sequence 16 (genes listed for only part of it)
(1) AMP <=> IMP. Reaction R00181. No gene is listed for this step.
(2) IMP <=> Inosine. IMP + H2O <=> Inosine + Orthophosphate (R01126, EC 3.1.3.5). Catalysed by 5'/3'-nucleotidase: surE (K3740_09700); 5'-nucleotidase / UDP-sugar diphosphatase: K3740_05640.
(3) From the substrate of step 1: AMP <=> Adenosine. AMP + H2O <=> Adenosine + Orthophosphate (R00183, EC 3.1.3.5). Catalysed by 5'/3'-nucleotidase: surE; 5'-nucleotidase / UDP-sugar diphosphatase: K3740_05640.
(4) Adenosine <=> Inosine. Adenosine + H2O <=> Inosine + Ammonia (R01560, EC 3.5.4.4). Catalysed by adenosine deaminase: K3740_05540; purine-nucleoside/S-methyl-5'-thioadenosine phosphorylase / adenosine deaminase: pgeF (K3740_13360).
(5) Inosine <=> Hypoxanthine. Inosine + Orthophosphate <=> Hypoxanthine + alpha-D-Ribose 1-phosphate (R01863, EC 2.4.2.1). Catalysed by purine-nucleoside phosphorylase: deoD (K3740_01525); purine-nucleoside/S-methyl-5'-thioadenosine phosphorylase / adenosine deaminase: pgeF.
(6) Hypoxanthine <=> Xanthine. Hypoxanthine + NAD+ + H2O <=> Xanthine + NADH + H+ (R01768, EC 1.17.1.4). Catalysed by xanthine dehydrogenase FAD-binding subunit: K3740_15235; xanthine dehydrogenase small subunit: xdhA (K3740_12560); xanthine dehydrogenase large subunit: xdhB (K3740_12565).
(7) Xanthine <=> Urate. Xanthine + NAD+ + H2O <=> Urate + NADH + H+ (R02103, EC 1.17.1.4). Catalysed by xanthine dehydrogenase FAD-binding subunit: K3740_15235; xanthine dehydrogenase small subunit: xdhA; xanthine dehydrogenase large subunit: xdhB.

## Reaction sequence 17
(1) IMP <=> Xanthosine 5'-phosphate. IMP + NAD+ + H2O <=> Xanthosine 5'-phosphate + NADH + H+ (R01130, EC 1.1.1.205). Catalysed by IMP dehydrogenase: guaB (K3740_08880).
(2) Xanthosine 5'-phosphate <=> GMP. ATP + Xanthosine 5'-phosphate + Ammonia <=> AMP + Diphosphate + GMP (R01230, EC 6.3.5.2). Catalysed by GMP synthase (glutamine-hydrolysing): guaA (K3740_07460), K3740_11395. Alternatively: ATP + Xanthosine 5'-phosphate + L-Glutamine + H2O <=> AMP + Diphosphate + GMP + L-Glutamate (R01231, EC 6.3.5.2). Catalysed by GMP synthase (glutamine-hydrolysing): guaA, K3740_11395.
(3) GMP <=> GDP. ATP + GMP <=> ADP + GDP (R00332, EC 2.7.4.8). Catalysed by guanylate kinase: gmk (K3740_08560).
(4) GDP <=> GTP. ATP + GDP <=> ADP + GTP (R00330, EC 2.7.4.6). Catalysed by nucleoside-diphosphate kinase: ndk (K3740_07215).

## Reaction sequence 18
(1) UMP <=> UDP. ATP + UMP <=> ADP + UDP (R00158, EC 2.7.4.22). Catalysed by uridylate kinase: pyrH (K3740_07335).
(2) UDP <=> UTP. ATP + UDP <=> ADP + UTP (R00156, EC 2.7.4.6). Catalysed by nucleoside-diphosphate kinase: ndk.
(3) UTP <=> CTP. ATP + UTP + Ammonia <=> ADP + Orthophosphate + CTP (R00571, EC 6.3.4.2). Catalysed by CTP synthase: K3740_06265. Alternatively: ATP + UTP + L-Glutamine + H2O <=> ADP + Orthophosphate + CTP + L-Glutamate (R00573, EC 6.3.4.2). Catalysed by CTP synthase: K3740_06265.
(4) CTP <=> CDP. ATP + CDP <=> ADP + CTP (R00570, EC 2.7.4.6). Catalysed by nucleoside-diphosphate kinase: ndk.

## Reaction sequence 19
(1) D-Glucuronate <=> D-Fructuronate (R01482, EC 5.3.1.12). Catalysed by glucuronate isomerase: uxaC (K3740_04730).
(2) D-Fructuronate <=> D-Mannonate. D-Mannonate + NAD+ <=> D-Fructuronate + NADH + H+ (R02454, EC 1.1.1.57). Catalysed by fructuronate reductase: K3740_04735.
(3) D-Mannonate <=> 2-Dehydro-3-deoxy-D-gluconate. D-Mannonate <=> 2-Dehydro-3-deoxy-D-gluconate + H2O (R05606, EC 4.2.1.8). Catalysed by mannonate dehydratase: uxuA (K3740_04710).
(4) 2-Dehydro-3-deoxy-D-gluconate <=> 2-Dehydro-3-deoxy-6-phospho-D-gluconate. ATP + 2-Dehydro-3-deoxy-D-gluconate <=> ADP + 2-Dehydro-3-deoxy-6-phospho-D-gluconate (R01541, EC 2.7.1.45). Catalysed by 2-dehydro-3-deoxygluconokinase: K3740_04630, K3740_04740, K3740_12340.
(5) 2-Dehydro-3-deoxy-6-phospho-D-gluconate <=> Pyruvate + D-Glyceraldehyde 3-phosphate. 2-Dehydro-3-deoxy-6-phospho-D-gluconate <=> D-Glyceraldehyde 3-phosphate + Pyruvate (R05605, EC 4.1.2.14). Catalysed by 2-dehydro-3-deoxyphosphogluconate aldolase / (4S)-4-hydroxy-2-oxoglutarate aldolase: K3740_13860.

## Reaction sequence 20
(1) L-Histidine <=> Urocanate. L-Histidine <=> Urocanate + Ammonia (R01168, EC 4.3.1.3). Catalysed by histidine ammonia-lyase: hutH (K3740_16280).
(2) Urocanate <=> 4-Imidazolone-5-propanoate. 4-Imidazolone-5-propanoate <=> Urocanate + H2O (R02914, EC 4.2.1.49). Catalysed by urocanate hydratase: K3740_16270.
(3) 4-Imidazolone-5-propanoate <=> N-Formimino-L-glutamate. 4-Imidazolone-5-propanoate + H2O <=> N-Formimino-L-glutamate (R02288, EC 3.5.2.7). Catalysed by imidazolonepropionase: hutI (K3740_16285).
(4) N-Formimino-L-glutamate <=> N-Formyl-L-glutamate. N-Formimino-L-glutamate + H2O <=> N-Formyl-L-glutamate + Ammonia (R02286, EC 3.5.3.13). Catalysed by formimidoylglutamate deiminase: K3740_16290.
(5) N-Formyl-L-glutamate <=> L-Glutamate. N-Formyl-L-glutamate + H2O <=> Formate + L-Glutamate (R00525, EC 3.5.1.68). Catalysed by N-formylglutamate deformylase: hutG (K3740_16275).

## Reaction sequence 21
(1) D-Fructose 6-phosphate + D-Glyceraldehyde 3-phosphate <=> D-Erythrose 4-phosphate + D-Xylulose 5-phosphate (R01067, EC 2.2.1.1). Catalysed by transketolase: tkt (K3740_07830).
(2) D-Erythrose 4-phosphate + D-Fructose 6-phosphate <=> Sedoheptulose 7-phosphate + D-Glyceraldehyde 3-phosphate. Sedoheptulose 7-phosphate + D-Glyceraldehyde 3-phosphate <=> D-Erythrose 4-phosphate + D-Fructose 6-phosphate (R08575, EC 2.2.1.2). Catalysed by transaldolase: fsa (K3740_14235), fsa (K3740_20250).
(3) Sedoheptulose 7-phosphate + D-Glyceraldehyde 3-phosphate <=> D-Ribose 5-phosphate + D-Xylulose 5-phosphate (R01641, EC 2.2.1.1). Catalysed by transketolase: tkt.
(4) D-Xylulose 5-phosphate <=> D-Ribulose 5-phosphate. D-Ribulose 5-phosphate <=> D-Xylulose 5-phosphate (R01529, EC 5.1.3.1). Catalysed by ribulose-phosphate 3-epimerase: rpe (K3740_14865).
(5) D-Ribulose 5-phosphate <=> D-Ribose 5-phosphate. D-Ribose 5-phosphate <=> D-Ribulose 5-phosphate (R01056, EC 5.3.1.6). Catalysed by ribose 5-phosphate isomerase A: rpiA (K3740_06340).

## Reaction sequence 22
(1) Pantothenate <=> D-4'-Phosphopantothenate. ATP + Pantothenate <=> ADP + D-4'-Phosphopantothenate (R03018, EC 2.7.1.33). Catalysed by type III pantothenate kinase: K3740_11895.
(2) D-4'-Phosphopantothenate <=> (R)-4'-Phosphopantothenoyl-L-cysteine. CTP + D-4'-Phosphopantothenate + L-Cysteine <=> CMP + Diphosphate + (R)-4'-Phosphopantothenoyl-L-cysteine (R04231, EC 6.3.2.5). Catalysed by phosphopantothenoylcysteine decarboxylase / phosphopantothenate---cysteine ligase: coaBC (K3740_01710).
(3) (R)-4'-Phosphopantothenoyl-L-cysteine <=> Pantetheine 4'-phosphate. (R)-4'-Phosphopantothenoyl-L-cysteine <=> Pantetheine 4'-phosphate + CO2 (R03269, EC 4.1.1.36). Catalysed by phosphopantothenoylcysteine decarboxylase / phosphopantothenate---cysteine ligase: coaBC.
(4) Pantetheine 4'-phosphate <=> Dephospho-CoA. ATP + Pantetheine 4'-phosphate <=> Diphosphate + Dephospho-CoA (R03035, EC 2.7.7.3). Catalysed by pantetheine-phosphate adenylyltransferase: coaD (K3740_07800).
(5) Dephospho-CoA <=> CoA. ATP + Dephospho-CoA <=> ADP + CoA (R00130, EC 2.7.1.24). Catalysed by dephospho-CoA kinase: coaE (K3740_18205).

## Reaction sequence 23
(1) D-Galactonate <=> 2-Dehydro-3-deoxy-D-galactonate. D-Galactonate <=> 2-Dehydro-3-deoxy-D-galactonate + H2O (R03033, EC 4.2.1.6). Catalysed by galactonate dehydratase: K3740_14620.
(2) 2-Dehydro-3-deoxy-D-galactonate <=> 2-Dehydro-3-deoxy-6-phospho-D-galactonate. ATP + 2-Dehydro-3-deoxy-D-galactonate <=> ADP + 2-Dehydro-3-deoxy-6-phospho-D-galactonate (R03387, EC 2.7.1.58). Catalysed by 2-dehydro-3-deoxygalactonokinase: K3740_22360.
(3) 2-Dehydro-3-deoxy-6-phospho-D-galactonate <=> D-Glyceraldehyde 3-phosphate. 2-Dehydro-3-deoxy-6-phospho-D-galactonate <=> Pyruvate + D-Glyceraldehyde 3-phosphate (R01064, EC 4.1.2.21). Catalysed by 2-dehydro-3-deoxyphosphogalactonate aldolase: K3740_22365.
(4) D-Glyceraldehyde 3-phosphate <=> 3-Phospho-D-glyceroyl phosphate. Reaction R01061 (gap, K3740_14345), as in step 5 of reaction sequence 9.
(5) 3-Phospho-D-glyceroyl phosphate <=> 3-Phospho-D-glycerate. Reaction R01512 (K3740_10410), as in step 4 of reaction sequence 9.

## Reaction sequence 24
(1) GTP <=> (8S)-3',8-Cyclo-7,8-dihydroguanosine 5'-triphosphate. GTP + S-Adenosyl-L-methionine + Reduced acceptor <=> (8S)-3',8-Cyclo-7,8-dihydroguanosine 5'-triphosphate + 5'-Deoxyadenosine + L-Methionine + Acceptor (R09394, EC 4.1.99.22). Catalysed by GTP 3',8-cyclase: moaA (K3740_12090).
(2) (8S)-3',8-Cyclo-7,8-dihydroguanosine 5'-triphosphate <=> Precursor Z. (8S)-3',8-Cyclo-7,8-dihydroguanosine 5'-triphosphate + H2O <=> Precursor Z + Diphosphate (R11372, EC 4.6.1.17). Catalysed by cyclic pyranopterin monophosphate synthase: moaC (K3740_09185).
(3) Precursor Z <=> Molybdopterin. Precursor Z + 2 Thiocarboxy-[sulfur-carrier protein] <=> Molybdopterin + 2 Sulfur-carrier protein (R09395, EC 2.8.1.12). Catalysed by molybdopterin synthase catalytic subunit: K3740_00970.
(4) Molybdopterin <=> Adenylated molybdopterin. ATP + Molybdopterin <=> Diphosphate + Adenylated molybdopterin (R09726, EC 2.7.7.75). Catalysed by molybdopterin adenylyltransferase: moaB (K3740_01155).
(5) Adenylated molybdopterin <=> Molybdoenzyme molybdenum cofactor. Adenylated molybdopterin + Molybdate <=> Molybdoenzyme molybdenum cofactor + AMP + H2O (R09735, EC 2.10.1.1). Catalysed by molybdopterin molybdotransferase: K3740_01250, K3740_09190.

## Reaction sequence 25
(1) IMP <=> N6-(1,2-Dicarboxyethyl)-AMP. GTP + IMP + L-Aspartate <=> GDP + Orthophosphate + N6-(1,2-Dicarboxyethyl)-AMP (R01135, EC 6.3.4.4). Catalysed by adenylosuccinate synthase: K3740_06290.
(2) N6-(1,2-Dicarboxyethyl)-AMP <=> AMP. N6-(1,2-Dicarboxyethyl)-AMP <=> Fumarate + AMP (R01083, EC 4.3.2.2). Catalysed by adenylosuccinate lyase: purB.
(3) AMP <=> ADP. ATP + AMP <=> 2 ADP (R00127, EC 2.7.4.3). Catalysed by adenylate kinase: K3740_02545, K3740_07070.
(4) ADP <=> ATP. ATP + NDP <=> ADP + Nucleoside triphosphate (R00331, EC 2.7.4.6). Catalysed by nucleoside-diphosphate kinase: ndk.

## Reaction sequence 26
(1) Tetrahydrofolate <=> 5,10-Methylenetetrahydrofolate. 5,10-Methylenetetrahydrofolate + Glycine + H2O <=> Tetrahydrofolate + L-Serine (R00945, EC 2.1.2.1). Catalysed by glycine hydroxymethyltransferase: K3740_05490, K3740_19390, K3740_20035.
(2) 5,10-Methylenetetrahydrofolate <=> 5,10-Methenyltetrahydrofolate. 5,10-Methylenetetrahydrofolate + NADP+ <=> 5,10-Methenyltetrahydrofolate + NADPH (R01220, EC 1.5.1.5). Catalysed by methylenetetrahydrofolate dehydrogenase (NADP+) / methenyltetrahydrofolate cyclohydrolase: folD (K3740_14125), folD (K3740_20130).
(3) 5,10-Methenyltetrahydrofolate <=> 10-Formyltetrahydrofolate. 5,10-Methenyltetrahydrofolate + H2O <=> 10-Formyltetrahydrofolate + H+ (R01655, EC 3.5.4.9). Catalysed by methylenetetrahydrofolate dehydrogenase (NADP+) / methenyltetrahydrofolate cyclohydrolase: folD.
(4) 10-Formyltetrahydrofolate <=> Tetrahydrofolate. Tetrahydrofolate + Formate + ATP <=> ADP + Orthophosphate + 10-Formyltetrahydrofolate (R00943, EC 6.3.4.3). Catalysed by formate--tetrahydrofolate ligase: K3740_14135, K3740_20140.

## Reaction sequence 27
(1) beta-D-Glucose 6-phosphate <=> D-Glucono-1,5-lactone 6-phosphate. beta-D-Glucose 6-phosphate + NADP+ <=> D-Glucono-1,5-lactone 6-phosphate + NADPH + H+ (R02736, EC 1.1.1.363, 1.1.1.49). Catalysed by glucose-6-phosphate 1-dehydrogenase: zwf (K3740_09305), zwf (K3740_13870).
(2) D-Glucono-1,5-lactone 6-phosphate <=> 6-Phospho-D-gluconate. D-Glucono-1,5-lactone 6-phosphate + H2O <=> 6-Phospho-D-gluconate (R02035, EC 3.1.1.31). Catalysed by 6-phosphogluconolactonase: pgl (K3740_09300).
(3) 6-Phospho-D-gluconate <=> 2-Dehydro-3-deoxy-6-phospho-D-gluconate. 6-Phospho-D-gluconate <=> 2-Dehydro-3-deoxy-6-phospho-D-gluconate + H2O (R02036, EC 4.2.1.12). Catalysed by phosphogluconate dehydratase: edd (K3740_13865).
(4) 2-Dehydro-3-deoxy-6-phospho-D-gluconate <=> D-Glyceraldehyde 3-phosphate + Pyruvate. Reaction R05605 (K3740_13860), as in step 5 of reaction sequence 19.

## Reaction sequence 28
(1) Glycine + Lipoylprotein <=> [Protein]-S8-aminomethyldihydrolipoyllysine + CO2 (R03425, EC 1.4.4.2). Catalysed by glycine cleavage system P protein (glycine dehydrogenase): gcvP (K3740_16320), gcvP (K3740_19425).
(2) [Protein]-S8-aminomethyldihydrolipoyllysine + Tetrahydrofolate <=> Dihydrolipoylprotein + 5,10-Methylenetetrahydrofolate + Ammonia (R04125, EC 2.1.2.10). Catalysed by glycine cleavage system T protein (aminomethyltransferase): K3740_04945, K3740_08315, gcvT (K3740_16330), gcvT (K3740_19415).
(3) Dihydrolipoylprotein <=> Lipoylprotein. Dihydrolipoylprotein + NAD+ <=> Lipoylprotein + NADH + H+ (R03815, EC 1.8.1.4). Catalysed by dihydrolipoyl dehydrogenase: lpdA.
(4) From the substrate of step 2: Glycine + Tetrahydrofolate <=> Ammonia + 5,10-Methylenetetrahydrofolate. Glycine + Tetrahydrofolate + NAD+ <=> 5,10-Methylenetetrahydrofolate + Ammonia + CO2 + NADH + H+ (R01221, EC 1.4.1.27). Catalysed by glycine cleavage system P protein (glycine dehydrogenase): gcvP; dihydrolipoyl dehydrogenase: lpdA; glycine cleavage system T protein (aminomethyltransferase): K3740_04945, K3740_08315, gcvT; glycine cleavage system H protein: gcvH (K3740_16325), gcvH (K3740_19420).

## Reaction sequence 29
(1) 3-Methyl-2-oxobutanoic acid + Acetyl-CoA <=> alpha-Isopropylmalate. alpha-Isopropylmalate + CoA <=> Acetyl-CoA + 3-Methyl-2-oxobutanoic acid + H2O (R01213, EC 2.3.3.13). Catalysed by 2-isopropylmalate synthase: K3740_01930, cimA (K3740_09080).
(2) alpha-Isopropylmalate => (2R,3S)-3-Isopropylmalate. alpha-Isopropylmalate <=> 2-Isopropylmaleate + H2O (R03968, EC 4.2.1.33). Catalysed by 3-isopropylmalate/(R)-2-methylmalate dehydratase large subunit: leuC (K3740_00255), leuC (K3740_18870); 3-isopropylmalate/(R)-2-methylmalate dehydratase small subunit: leuD (K3740_00260), leuD (K3740_18860). Then: (2R,3S)-3-Isopropylmalate <=> 2-Isopropylmaleate + H2O (R04001, EC 4.2.1.33). Catalysed by 3-isopropylmalate/(R)-2-methylmalate dehydratase large subunit: leuC; 3-isopropylmalate/(R)-2-methylmalate dehydratase small subunit: leuD.
(3) (2R,3S)-3-Isopropylmalate <=> 4-Methyl-2-oxopentanoate. (2R,3S)-3-Isopropylmalate + NAD+ <=> (2S)-2-Isopropyl-3-oxosuccinate + NADH + H+ (R04426, EC 1.1.1.85). Catalysed by 3-isopropylmalate dehydrogenase: leuB (K3740_18830). Then: 4-Methyl-2-oxopentanoate + CO2 <=> (2S)-2-Isopropyl-3-oxosuccinate (R01652). Non-enzymatic.

## Reaction sequence 30 (genes listed for only part of it)
(1) Acetyl-CoA <=> Malonyl-CoA. ATP + Acetyl-CoA + HCO3- <=> ADP + Orthophosphate + Malonyl-CoA (R00742, EC 6.4.1.2). Catalysed by acetyl-CoA carboxylase, biotin carboxylase subunit: accC (K3740_12465); acetyl-CoA carboxylase carboxyl transferase subunit alpha: K3740_00740; acetyl-CoA carboxylase carboxyl transferase subunit beta: accD (K3740_21925); acetyl-CoA carboxylase biotin carboxyl carrier protein: accB (K3740_12460).
(2) Malonyl-CoA <=> Malonyl-[acyl-carrier protein]. Malonyl-CoA + Acyl-carrier protein <=> CoA + Malonyl-[acyl-carrier protein] (R01626, EC 2.3.1.39). Catalysed by [acyl-carrier-protein] S-malonyltransferase: fabD (K3740_10545), K3740_15265.
(3) From the substrate of step 1: Acetyl-CoA <=> Acetyl-[acyl-carrier protein]. Reaction R01624. No gene is listed for this step.
(4) Acetyl-[acyl-carrier protein] + Malonyl-[acyl-carrier protein] <=> Acetoacetyl-[acp]. Reaction R04355 (fabB, fabF), as in step 1 of reaction sequence 1.
  Alternative to steps 3-4: Acetyl-CoA + Malonyl-[acyl-carrier protein] <=> Acetoacetyl-[acp]. Acetyl-CoA + Malonyl-[acyl-carrier protein] <=> Acetoacetyl-[acp] + CoA + CO2 (R10707, EC 2.3.1.180). Catalysed by 3-oxoacyl-[acyl-carrier-protein] synthase III: K3740_10045.

## Reaction sequence 31
(1) D-Glucose 1-phosphate <=> dTDP-glucose. dTTP + D-Glucose 1-phosphate <=> Diphosphate + dTDP-glucose (R02328, EC 2.7.7.24). Catalysed by glucose-1-phosphate thymidylyltransferase: rfbA (K3740_21275).
(2) dTDP-glucose <=> dTDP-4-oxo-6-deoxy-D-glucose. dTDP-glucose <=> dTDP-4-oxo-6-deoxy-D-glucose + H2O (R06513, EC 4.2.1.46). Catalysed by dTDP-glucose 4,6-dehydratase: rfbB (K3740_21285).
(3) dTDP-4-oxo-6-deoxy-D-glucose <=> dTDP-4-dehydro-beta-L-rhamnose (R06514, EC 5.1.3.13). Catalysed by dTDP-4-dehydrorhamnose 3,5-epimerase: rfbC (K3740_21290).
(4) dTDP-4-dehydro-beta-L-rhamnose <=> dTDP-L-rhamnose. dTDP-L-rhamnose + NADP+ <=> dTDP-4-dehydro-beta-L-rhamnose + NADPH + H+ (R02777, EC 1.1.1.133). Catalysed by dTDP-4-dehydrorhamnose reductase: rfbD (K3740_21280).

## Reaction sequence 32
(1) Octanoyl-[acp] <=> [Lipoyl-carrier protein E2]-N6-octanoyl-L-lysine. Octanoyl-[acp] + Lipoyl-carrier protein E2 <=> [Lipoyl-carrier protein E2]-N6-octanoyl-L-lysine + Acyl-carrier protein (R12427, EC 2.3.1.181). Catalysed by lipoyl(octanoyl) transferase: lipB (K3740_06615).
(2) [Lipoyl-carrier protein E2]-N6-octanoyl-L-lysine <=> Enzyme N6-(dihydrolipoyl)lysine. [Lipoyl-carrier protein E2]-N6-octanoyl-L-lysine + [Fe-S] cluster scaffold protein carrying a [4Fe-4S]2+ cluster + 2 S-Adenosyl-L-methionine + 2 Reduced [2Fe-2S] ferredoxin + 8 H+ <=> Enzyme N6-(dihydrolipoyl)lysine + [Fe-S] cluster scaffold protein + 2 Hydrogen sulfide + 4 Fe2+ + 2 L-Methionine + 2 5'-Deoxyadenosine + 2 Oxidized [2Fe-2S] ferredoxin (R12423, EC 2.8.1.8). Catalysed by lipoyl synthase: lipA (K3740_07495), lipA (K3740_19400).
(3) From the substrate of step 1: Octanoyl-[acp] <=> [Glycine cleavage system H]-N6-octanoyl-L-lysine. Octanoyl-[acp] + Glycine cleavage system H <=> [Glycine cleavage system H]-N6-octanoyl-L-lysine + Acyl-carrier protein (R12428, EC 2.3.1.181). Catalysed by lipoyl(octanoyl) transferase: lipB.
(4) [Glycine cleavage system H]-N6-octanoyl-L-lysine <=> Dihydrolipoylprotein. [Glycine cleavage system H]-N6-octanoyl-L-lysine + [Fe-S] cluster scaffold protein carrying a [4Fe-4S]2+ cluster + 2 S-Adenosyl-L-methionine + 2 Reduced [2Fe-2S] ferredoxin + 8 H+ <=> Dihydrolipoylprotein + [Fe-S] cluster scaffold protein + 2 Hydrogen sulfide + 4 Fe2+ + 2 L-Methionine + 2 5'-Deoxyadenosine + 2 Oxidized [2Fe-2S] ferredoxin (R12424, EC 2.8.1.8). Catalysed by lipoyl synthase: lipA.

## Reaction sequence 33
(1) GMP <=> Guanosine. GMP + H2O <=> Guanosine + Orthophosphate (R01227, EC 3.1.3.5). Catalysed by 5'/3'-nucleotidase: surE; 5'-nucleotidase / UDP-sugar diphosphatase: K3740_05640.
(2) Guanosine <=> Guanine. Guanosine + Orthophosphate <=> Guanine + alpha-D-Ribose 1-phosphate (R02147, EC 2.4.2.1). Catalysed by purine-nucleoside phosphorylase: deoD; purine-nucleoside/S-methyl-5'-thioadenosine phosphorylase / adenosine deaminase: pgeF.
(3) Guanine <=> Xanthine. Guanine + H2O <=> Xanthine + Ammonia (R01676, EC 3.5.4.3). Catalysed by guanine deaminase: guaD (K3740_11440).
(4) Xanthine <=> Urate. Reaction R02103 (K3740_15235, xdhA, xdhB), as in step 7 of reaction sequence 16.

## Reaction sequence 34
(1) 3-Phospho-D-glycerate <=> 3-Phosphonooxypyruvate. 3-Phospho-D-glycerate + NAD+ <=> 3-Phosphonooxypyruvate + NADH + H+ (R01513, EC 1.1.1.95). Catalysed by D-3-phosphoglycerate dehydrogenase / 2-oxoglutarate reductase: serA (K3740_16310).
(2) 3-Phosphonooxypyruvate <=> O-Phospho-L-serine. O-Phospho-L-serine + 2-Oxoglutarate <=> 3-Phosphonooxypyruvate + L-Glutamate (R04173, EC 2.6.1.52). Catalysed by phosphoserine aminotransferase: K3740_16315.
(3) O-Phospho-L-serine <=> L-Serine. O-Phospho-L-serine + H2O <=> L-Serine + Orthophosphate (R00582, EC 3.1.3.3). Catalysed by phosphoserine phosphatase: serB (K3740_16265).

## Reaction sequence 35
(1) L-Glutamate <=> L-Glutamyl 5-phosphate. ATP + L-Glutamate <=> ADP + L-Glutamyl 5-phosphate (R00239, EC 2.7.2.11). Catalysed by glutamate 5-kinase: proB (K3740_08430).
(2) L-Glutamyl 5-phosphate <=> L-Glutamate 5-semialdehyde. L-Glutamate 5-semialdehyde + Orthophosphate + NADP+ <=> L-Glutamyl 5-phosphate + NADPH + H+ (R03313, EC 1.2.1.41). Catalysed by glutamate-5-semialdehyde dehydrogenase: K3740_08435.
(3) L-Glutamate 5-semialdehyde <=> (S)-1-Pyrroline-5-carboxylate. L-Glutamate 5-semialdehyde <=> (S)-1-Pyrroline-5-carboxylate + H2O (R03314). Non-enzymatic.
(4) (S)-1-Pyrroline-5-carboxylate <=> L-Proline. L-Proline + NADP+ <=> (S)-1-Pyrroline-5-carboxylate + NADPH + H+ (R01251, EC 1.5.1.2). Catalysed by pyrroline-5-carboxylate reductase: proC (K3740_13335).

## Reaction sequence 36
(1) Choline <=> Betaine aldehyde. Choline + Acceptor <=> Betaine aldehyde + Reduced acceptor (R01025, EC 1.1.99.1). Catalysed by choline dehydrogenase: betA (K3740_11350).

This pathway is Metabolic pathways - Ruegeria conchae.
KEGG pathway rcon01100
